Pantothenate and CoA biosynthesis in Streptococcus agalactiae NEM316
Subsystem of 211110.3 (emmamglass/PATHGENN), a genome-scale metabolic model of Streptococcus agalactiae NEM316. It holds 10 reactions and 8 genes.
The model file names no subsystems; reactions are grouped by the subsystem or pathway that their identifiers have in BiGG, VMH, KEGG or MetaCyc, so a group may be only a fragment of its pathway.
Identifiers like sag:SAG1685 are KEGG genes, often of other species, which seem to stand in for this genome's matching genes.

1. CoA:apo-[acyl-carrier-protein] pantetheinephosphotransferase, EC 2.7.8.-, 2.7.8.7
   apo-ACP + CoA <=> Adenosine 3-5-bisphosphate + ACP  (cytosol)
   Genes: sag:SAG1685

2. Acetolactate Synthase, EC 2.2.1.6
   2 Pyruvate + H+ => ALCTT + CO2  (cytosol)
   Genes: san:gbs1265

3. ATP:pantothenate 4'-phosphotransferase, EC 2.7.1.33, 2.7.1.34
   Pantetheine + ATP <=> Phosphopantetheine + ADP + H+  (cytosol)
   Genes: sag:SAG0951

4. Pantetheine-Phosphate Adenylyltransferase, EC 2.7.7.3
   ATP + Phosphopantetheine => PPi + Dephospho-CoA  (cytosol)
   Genes: san:gbs0501

5. Dephospho-Coa Kinase, EC 2.7.1.24
   Dephospho-CoA + ATP => ADP + CoA + H+  (cytosol)
   Genes: sgc:A964_1399

6. ATP:pantothenate 4'-phosphotransferase, EC 2.7.1.33
   PAN + ATP <=> ADP + H+ + 4-phosphopantothenate  (cytosol)
   Genes: sag:SAG0951

7. (R)-4'-Phosphopantothenate:L-Cysteine Ligase, EC 6.3.2.5
   4-phosphopantothenate + CTP + L-Cysteine => PPi + CMP + 2 H+ + (R)-4'-Phosphopantothenoyl-L-cysteine  (cytosol)
   Genes: sagm:BSA_11360

8. N-[(R)-4'-Phosphopantothenoyl]-L-cysteine carboxy-lyase, EC 4.1.1.36
   (R)-4'-Phosphopantothenoyl-L-cysteine + H+ => Phosphopantetheine + CO2  (cytosol)
   Genes: sag:SAG1064

9. ATP:pantothenate 4'-phosphotransferase, EC 2.7.1.33
   N-Pantothenoylcysteine + ATP <=> ADP + H+ + (R)-4'-Phosphopantothenoyl-L-cysteine  (cytosol)
   Genes: sag:SAG0951

10. (R)-Pantoate:NADP+ 2-oxidoreductase, EC 1.1.1.169
   Pantoate + NADP <=> 2-Dehydropantoate + NADPH + H+  (cytosol)
   Genes: sag:SAG1351

Genes: sgc:A964_1399, sag:SAG1685, san:gbs1265, sag:SAG1064, sagm:BSA_11360, sag:SAG0951, sag:SAG1351, san:gbs0501